# Bacterial secretion system - Bacteroides thetaiotaomicron 7330
KEGG pathway btho03070
Organism: Bacteroides thetaiotaomicron 7330 (Prokaryotes > Bacteria > Bacteroidota > Bacteroides)
Derived from the reference map by orthology, which does not show that the pathway is active here.
Class: Environmental Information Processing > Membrane transport

## Genes
* tolC_1 (Btheta7330_00279): Outer membrane protein TolC precursor [K12340]
* tolC_2 (Btheta7330_00398): Outer membrane protein TolC precursor [K12340]
* ttgC (Btheta7330_00497): putative efflux pump outer membrane protein TtgC precursor [K12340]
* Btheta7330_00789: outer membrane channel protein [K12340]
* bepC_1 (Btheta7330_00926): Outer membrane efflux protein BepC precursor [K12340]
* Btheta7330_01321: outer membrane channel protein [K12340]
* oprM_2 (Btheta7330_01684): Outer membrane protein OprM precursor [K12340]
* Btheta7330_01746: outer membrane channel protein [K12340]
* Btheta7330_01963: Outer membrane efflux protein [K12340]
* Btheta7330_01979: outer membrane channel protein [K12340]
* Btheta7330_02255: Outer membrane efflux protein [K12340]
* Btheta7330_02487: multidrug resistance outer membrane protein MdtQ [K12340]
* Btheta7330_02567: Outer membrane efflux protein [K12340]
* bepC_2 (Btheta7330_02844): Outer membrane efflux protein BepC precursor [K12340]
* Btheta7330_03079: copper/silver efflux system outer membrane protein CusC [K12340]
* oprM_5 (Btheta7330_04357): Outer membrane protein OprM precursor [K12340]
* Btheta7330_00236: bifunctional preprotein translocase subunit SecD/SecF [K12257]
* Btheta7330_03722: preprotein translocase subunit SecG [K03075]
* Btheta7330_00379: preprotein translocase subunit SecY [K03076]
* Btheta7330_03386: preprotein translocase subunit YajC [K03210]
* yidC (Btheta7330_02095): Membrane protein insertase YidC [K03217]
* Btheta7330_03737: preprotein translocase subunit SecA [K03070; EC 7.4.2.8]
* ftsY (Btheta7330_02550): Signal recognition particle receptor FtsY [K03110]
* ffh (Btheta7330_01460): Signal recognition particle protein [K03106; EC 3.6.5.4]
* Btheta7330_04122: twin arginine translocase protein A [K03116]
* tatC (Btheta7330_04121): Sec-independent protein translocase protein TatC [K03118]
